A KEGG organism pathway
Organism: Xanthomonas citri subsp. citri Aw12879 (Prokaryotes > Bacteria > other Gammaproteobacteria > Xanthomonas) (part 1 of 2)
Projected from a reference pathway through KEGG orthologs, so not all of it need apply to this organism.

## Reaction sequence 1
Step 1: beta-D-Glucose 6-phosphate <=> D-Glucono-1,5-lactone 6-phosphate. beta-D-Glucose 6-phosphate + NADP+ <=> D-Glucono-1,5-lactone 6-phosphate + NADPH + H+ (R02736, EC 1.1.1.363, 1.1.1.49). Catalysed by glucose-6-phosphate 1-dehydrogenase: zwf (XCAW_00219), zwf (XCAW_01751). Alternatively: beta-D-Glucose 6-phosphate + NAD+ <=> D-Glucono-1,5-lactone 6-phosphate + NADH + H+ (R10907, EC 1.1.1.363). Catalysed by glucose-6-phosphate 1-dehydrogenase: zwf.
Step 2: D-Glucono-1,5-lactone 6-phosphate <=> 6-Phospho-D-gluconate. D-Glucono-1,5-lactone 6-phosphate + H2O <=> 6-Phospho-D-gluconate (R02035, EC 3.1.1.31). Catalysed by 6-phosphogluconolactonase: nagB (XCAW_01753).
Step 3: 6-Phospho-D-gluconate <=> D-Ribulose 5-phosphate. 6-Phospho-D-gluconate + NADP+ <=> D-Ribulose 5-phosphate + CO2 + NADPH + H+ (R01528, EC 1.1.1.44). Catalysed by 6-phosphogluconate dehydrogenase: gnd (XCAW_03901). Alternatively: 6-Phospho-D-gluconate + NAD+ <=> D-Ribulose 5-phosphate + CO2 + NADH + H+ (R10221, EC 1.1.1.343). Catalysed by 6-phosphogluconate dehydrogenase: gnd.
Step 4: D-Ribulose 5-phosphate <=> D-Xylulose 5-phosphate (R01529, EC 5.1.3.1). Catalysed by ribulose-phosphate 3-epimerase: rpe (XCAW_00884).
Step 5: From the product of step 3: D-Ribulose 5-phosphate <=> D-Ribose 5-phosphate. D-Ribose 5-phosphate <=> D-Ribulose 5-phosphate (R01056, EC 5.3.1.6). Catalysed by ribose 5-phosphate isomerase A: rpiA (XCAW_04104); ribose 5-phosphate isomerase B: rpiB (XCAW_00564).
Step 6: D-Ribose 5-phosphate + D-Xylulose 5-phosphate <=> Sedoheptulose 7-phosphate + D-Glyceraldehyde 3-phosphate. Sedoheptulose 7-phosphate + D-Glyceraldehyde 3-phosphate <=> D-Ribose 5-phosphate + D-Xylulose 5-phosphate (R01641, EC 2.2.1.1). Catalysed by transketolase: tktA (XCAW_04064).
Step 7: Sedoheptulose 7-phosphate + D-Glyceraldehyde 3-phosphate <=> D-Erythrose 4-phosphate + D-Fructose 6-phosphate (R08575, EC 2.2.1.2). Catalysed by transaldolase: mipB (XCAW_03678).
Step 8: D-Erythrose 4-phosphate + D-Xylulose 5-phosphate <=> D-Fructose 6-phosphate + D-Glyceraldehyde 3-phosphate. D-Fructose 6-phosphate + D-Glyceraldehyde 3-phosphate <=> D-Erythrose 4-phosphate + D-Xylulose 5-phosphate (R01067, EC 2.2.1.1). Catalysed by transketolase: tktA.
Step 9: D-Fructose 6-phosphate <=> alpha-D-Glucose 6-phosphate. alpha-D-Glucose 6-phosphate <=> D-Fructose 6-phosphate (R13199, EC 5.3.1.9). Catalysed by glucose-6-phosphate isomerase: pgi (XCAW_02617).
Step 10: alpha-D-Glucose 6-phosphate <=> beta-D-Glucose 6-phosphate (R02739, EC 5.1.3.15, 5.3.1.9). Catalysed by glucose-6-phosphate 1-epimerase: mltB (XCAW_04662); glucose-6-phosphate isomerase: pgi.

## Reaction sequence 2
Step 1: Oxaloacetate + Propanoyl-CoA <=> 2-Methylcitrate. 2-Methylcitrate + CoA <=> Propanoyl-CoA + Oxaloacetate + H2O (R00931, EC 2.3.3.5). Catalysed by 2-methylcitrate synthase: gltA (XCAW_01238).
Step 2: 2-Methylcitrate <=> 2-Methyl-trans-aconitate. 2-Methylcitrate <=> 2-Methyl-trans-aconitate + H2O (R11263, EC 4.2.1.117). Catalysed by 2-methylcitrate dehydratase (2-methyl-trans-aconitate forming): acnA (XCAW_01239).
Step 3: 2-Methyl-trans-aconitate <=> (Z)-But-2-ene-1,2,3-tricarboxylate (R11264, EC 5.3.3.-). Catalysed by 2-methylaconitate isomerase: XCAW_01242.
Step 4: (Z)-But-2-ene-1,2,3-tricarboxylate <=> (2S,3R)-3-Hydroxybutane-1,2,3-tricarboxylate. (2S,3R)-3-Hydroxybutane-1,2,3-tricarboxylate <=> (Z)-But-2-ene-1,2,3-tricarboxylate + H2O (R04425, EC 4.2.1.99). Catalysed by aconitate hydratase 2 / 2-methylisocitrate dehydratase: acnB (XCAW_02514); aconitate hydratase A / 2-methylisocitrate dehydratase: acnA (XCAW_02517).
Step 5: (2S,3R)-3-Hydroxybutane-1,2,3-tricarboxylate <=> Succinate. (2S,3R)-3-Hydroxybutane-1,2,3-tricarboxylate <=> Pyruvate + Succinate (R00409, EC 4.1.3.30). Catalysed by isocitrate/methylisocitrate lyase: aceA (XCAW_00656); methylisocitrate lyase: prpB (XCAW_01237).
Step 6: Succinate <=> Fumarate. Quinone + Succinate <=> Hydroquinone + Fumarate (R02164, EC 1.3.5.1). Catalysed by succinate dehydrogenase flavoprotein subunit: sdhA (XCAW_01745); succinate dehydrogenase iron-sulfur subunit: frdB (XCAW_01743); succinate dehydrogenase cytochrome b subunit: sdhC (XCAW_01747); succinate dehydrogenase membrane anchor subunit: sdhD (XCAW_01746).
Step 7: Fumarate <=> (S)-Malate. (S)-Malate <=> Fumarate + H2O (R01082, EC 4.2.1.2). Catalysed by fumarate hydratase, class I: ttdA (XCAW_02883); fumarate hydratase, class II: fumC (XCAW_02784).
Step 8: (S)-Malate <=> Oxaloacetate. (S)-Malate + NAD+ <=> Oxaloacetate + NADH + H+ (R00342, EC 1.1.1.37). Catalysed by malate dehydrogenase: mdh (XCAW_03576).

## Reaction sequence 3
Step 1: beta-D-Glucose 6-phosphate <=> D-Glucono-1,5-lactone 6-phosphate. Reaction R02736 (zwf), as in step 1 of reaction sequence 1.
Step 2: D-Glucono-1,5-lactone 6-phosphate <=> 6-Phospho-D-gluconate. Reaction R02035 (nagB), as in step 2 of reaction sequence 1.
Step 3: 6-Phospho-D-gluconate <=> 2-Dehydro-3-deoxy-6-phospho-D-gluconate. 6-Phospho-D-gluconate <=> 2-Dehydro-3-deoxy-6-phospho-D-gluconate + H2O (R02036, EC 4.2.1.12). Catalysed by phosphogluconate dehydratase: ilvD (XCAW_01754).
Step 4: 2-Dehydro-3-deoxy-6-phospho-D-gluconate <=> D-Glyceraldehyde 3-phosphate + Pyruvate (R05605, EC 4.1.2.14). Catalysed by 2-dehydro-3-deoxyphosphogluconate aldolase / (4S)-4-hydroxy-2-oxoglutarate aldolase: eda (XCAW_01755).

## Reaction sequence 4
Step 1: Sulfate <=> Adenylyl sulfate. ATP + Sulfate <=> Diphosphate + Adenylyl sulfate (R00529, EC 2.7.7.4). Catalysed by bifunctional enzyme CysN/CysC: cysN (XCAW_04021); sulfate adenylyltransferase subunit 2: cysH (XCAW_04022).
Step 2: Adenylyl sulfate <=> 3'-Phosphoadenylyl sulfate. ATP + Adenylyl sulfate <=> ADP + 3'-Phosphoadenylyl sulfate (R00509, EC 2.7.1.25). Catalysed by bifunctional enzyme CysN/CysC: cysN.
Step 3: 3'-Phosphoadenylyl sulfate <=> Sulfite. Thioredoxin + 3'-Phosphoadenylyl sulfate <=> Thioredoxin disulfide + Sulfite + Adenosine 3',5'-bisphosphate (R02021, EC 1.8.4.8). Catalysed by phosphoadenosine phosphosulfate reductase: cysH (XCAW_04025).
Step 4: Sulfite <=> Hydrogen sulfide. Hydrogen sulfide + 3 NADP+ + 3 H2O <=> Sulfite + 3 NADPH + 3 H+ (R00858, EC 1.8.1.2). Catalysed by sulfite reductase (NADPH) flavoprotein alpha-component: cysJ (XCAW_00265), cysJ (XCAW_03226), cysJ (XCAW_04023); sulfite reductase (NADPH) hemoprotein beta-component: cysI (XCAW_04024).

## Reaction sequence 5 (genes listed for only part of it)
Step 1: CO2 + D-Ribulose 1,5-bisphosphate <=> 3-Phospho-D-glycerate. Reaction R00024. No gene is listed for this step.
Step 2: 3-Phospho-D-glycerate <=> 3-Phospho-D-glyceroyl phosphate. ATP + 3-Phospho-D-glycerate <=> ADP + 3-Phospho-D-glyceroyl phosphate (R01512, EC 2.7.2.3). Catalysed by phosphoglycerate kinase: pgk (XCAW_04040).
Step 3: 3-Phospho-D-glyceroyl phosphate <=> D-Glyceraldehyde 3-phosphate. D-Glyceraldehyde 3-phosphate + Orthophosphate + NAD+ <=> 3-Phospho-D-glyceroyl phosphate + NADH + H+ (R01061, EC 1.2.1.12). Catalysed by glyceraldehyde 3-phosphate dehydrogenase (phosphorylating): gapA (XCAW_04044).
Step 4: D-Glyceraldehyde 3-phosphate <=> Glycerone phosphate (R01015, EC 5.3.1.1). Catalysed by triosephosphate isomerase (TIM): tpiA (XCAW_01470).
Step 5: D-Glyceraldehyde 3-phosphate + Glycerone phosphate <=> D-Fructose 1,6-bisphosphate. D-Fructose 1,6-bisphosphate <=> Glycerone phosphate + D-Glyceraldehyde 3-phosphate (R01068, EC 4.1.2.13). Catalysed by fructose-bisphosphate aldolase, class I: XCAW_04037.
Step 6: D-Fructose 1,6-bisphosphate <=> D-Fructose 6-phosphate. D-Fructose 1,6-bisphosphate + H2O <=> D-Fructose 6-phosphate + Orthophosphate (R00762, EC 3.1.3.11). Catalysed by fructose-1,6-bisphosphatase I: fbp (XCAW_00513).
Step 7: D-Fructose 6-phosphate + D-Glyceraldehyde 3-phosphate <=> D-Erythrose 4-phosphate + D-Xylulose 5-phosphate. Reaction R01067 (tktA), as in step 8 of reaction sequence 1.
Step 8: D-Erythrose 4-phosphate + Glycerone phosphate <=> Sedoheptulose 1,7-bisphosphate. Sedoheptulose 1,7-bisphosphate <=> Glycerone phosphate + D-Erythrose 4-phosphate (R01829, EC 4.1.2.13). Catalysed by fructose-bisphosphate aldolase, class I: XCAW_04037.
Step 9: From the product of step 7: D-Erythrose 4-phosphate + D-Fructose 6-phosphate <=> Sedoheptulose 7-phosphate + D-Glyceraldehyde 3-phosphate. Reaction R08575 (mipB), as in step 7 of reaction sequence 1.
Step 10: From the product of step 8: Sedoheptulose 1,7-bisphosphate <=> Sedoheptulose 7-phosphate. Reaction R01845. No gene is listed for this step.
Step 11: Sedoheptulose 7-phosphate + D-Glyceraldehyde 3-phosphate <=> D-Ribose 5-phosphate + D-Xylulose 5-phosphate. Reaction R01641 (tktA), as in step 6 of reaction sequence 1.
Step 12: D-Ribose 5-phosphate <=> D-Ribulose 5-phosphate. Reaction R01056 (rpiA, rpiB), as in step 5 of reaction sequence 1.
Step 13: From the product of step 11: D-Xylulose 5-phosphate <=> D-Ribulose 5-phosphate. Reaction R01529 (rpe), as in step 4 of reaction sequence 1.
Step 14: D-Ribulose 5-phosphate <=> D-Ribulose 1,5-bisphosphate. Reaction R01523. No gene is listed for this step.

## Reaction sequence 6 (genes listed for only part of it)
Step 1: Acetyl-CoA <=> Pyruvate. Reaction R01196 or R10866. No gene is listed for this step.
Step 2: Pyruvate <=> Phosphoenolpyruvate. ATP + Pyruvate + H2O <=> AMP + Phosphoenolpyruvate + Orthophosphate (R00199, EC 2.7.9.2). Catalysed by pyruvate, water dikinase: ppsA (XCAW_01783).
Step 3: Phosphoenolpyruvate <=> Oxaloacetate. Orthophosphate + Oxaloacetate <=> H2O + Phosphoenolpyruvate + CO2 (R00345, EC 4.1.1.31). Catalysed by phosphoenolpyruvate carboxylase: ppc (XCAW_03774).
Step 4: Oxaloacetate <=> (S)-Malate. Reaction R00342 (mdh), as in step 8 of reaction sequence 2.
Step 5: (S)-Malate <=> Fumarate. Reaction R01082 (ttdA, fumC), as in step 7 of reaction sequence 2.
Step 6: Fumarate <=> Succinate. Reaction R02164 (sdhA, frdB, sdhC, sdhD), as in step 6 of reaction sequence 2.
Step 7: Succinate <=> Succinyl-CoA. ATP + Succinate + CoA <=> ADP + Orthophosphate + Succinyl-CoA (R00405, EC 6.2.1.5). Catalysed by succinyl-CoA synthetase alpha subunit: sucD (XCAW_01094); succinyl-CoA synthetase beta subunit: sucC (XCAW_01093).
Step 8: Succinyl-CoA <=> 2-Oxoglutarate. Reaction R01197. No gene is listed for this step.
Step 9: 2-Oxoglutarate <=> Isocitrate. Isocitrate + NADP+ <=> 2-Oxoglutarate + CO2 + NADPH + H+ (R00267, EC 1.1.1.42). Catalysed by isocitrate dehydrogenase: icd (XCAW_04595).
Step 10: Isocitrate <=> cis-Aconitate. Isocitrate <=> cis-Aconitate + H2O (R01900, EC 4.2.1.3). Catalysed by aconitate hydratase 2 / 2-methylisocitrate dehydratase: acnB; aconitate hydratase A / 2-methylisocitrate dehydratase: acnA.
Step 11: cis-Aconitate <=> Citrate. Citrate <=> cis-Aconitate + H2O (R01325, EC 4.2.1.3). Catalysed by aconitate hydratase 2 / 2-methylisocitrate dehydratase: acnB; aconitate hydratase A / 2-methylisocitrate dehydratase: acnA.
Step 12: Citrate <=> (3S)-Citryl-CoA. Reaction R01322. No gene is listed for this step.
Step 13: (3S)-Citryl-CoA <=> Oxaloacetate + Acetyl-CoA. Reaction R00354. No gene is listed for this step.

## Reaction sequence 7 (genes listed for only part of it)
Step 1: D-Galacturonate <=> D-Tagaturonate (R01983, EC 5.3.1.12). Catalysed by glucuronate isomerase: uxaC (XCAW_00046).
Step 2: D-Tagaturonate <=> D-Altronate. Reaction R02555. No gene is listed for this step.
Step 3: D-Altronate <=> 2-Dehydro-3-deoxy-D-gluconate. Reaction R01540. No gene is listed for this step.
Step 4: 2-Dehydro-3-deoxy-D-gluconate <=> 2-Dehydro-3-deoxy-6-phospho-D-gluconate. ATP + 2-Dehydro-3-deoxy-D-gluconate <=> ADP + 2-Dehydro-3-deoxy-6-phospho-D-gluconate (R01541, EC 2.7.1.45). Catalysed by 2-dehydro-3-deoxygluconokinase: rbsK (XCAW_00533).
Step 5: 2-Dehydro-3-deoxy-6-phospho-D-gluconate <=> Pyruvate + D-Glyceraldehyde 3-phosphate. Reaction R05605 (eda), as in step 4 of reaction sequence 3.

## Further reactions
  Acetyl-CoA <=> Malonyl-CoA. ATP + Acetyl-CoA + HCO3- <=> ADP + Orthophosphate + Malonyl-CoA (R00742, EC 6.4.1.2). Catalysed by acetyl-CoA carboxylase, biotin carboxylase subunit: accC (XCAW_00942); acetyl-CoA carboxylase carboxyl transferase subunit alpha: accA (XCAW_02939); acetyl-CoA carboxylase carboxyl transferase subunit beta: accD (XCAW_01460); acetyl-CoA carboxylase biotin carboxyl carrier protein: accB (XCAW_00944).
  3-Hydroxypropionyl-CoA <=> Propenoyl-CoA. 3-Hydroxypropionyl-CoA <=> Propenoyl-CoA + H2O (R03045, EC 4.2.1.17). Catalysed by 3-hydroxyacyl-CoA dehydrogenase / enoyl-CoA hydratase / 3-hydroxybutyryl-CoA epimerase: fadB (XCAW_03030).
  Crotonoyl-CoA <=> (S)-3-Hydroxybutanoyl-CoA. (S)-3-Hydroxybutanoyl-CoA <=> Crotonoyl-CoA + H2O (R03026, EC 4.2.1.17). Catalysed by 3-hydroxyacyl-CoA dehydrogenase / enoyl-CoA hydratase / 3-hydroxybutyryl-CoA epimerase: fadB.
  (S)-3-Hydroxybutanoyl-CoA <=> Acetoacetyl-CoA. (S)-3-Hydroxybutanoyl-CoA + NAD+ <=> Acetoacetyl-CoA + NADH + H+ (R01975, EC 1.1.1.35). Catalysed by 3-hydroxyacyl-CoA dehydrogenase / enoyl-CoA hydratase / 3-hydroxybutyryl-CoA epimerase: fadB; 3-hydroxyacyl-CoA dehydrogenase: fadB (XCAW_01811).
  Acetoacetyl-CoA <=> Acetyl-CoA. 2 Acetyl-CoA <=> CoA + Acetoacetyl-CoA (R00238, EC 2.3.1.16, 2.3.1.9). Catalysed by acetyl-CoA C-acetyltransferase: paaJ (XCAW_00610), paaJ (XCAW_02998); acetyl-CoA acyltransferase: paaJ (XCAW_01812).
  2-Hydroxy-2,4-pentadienoate <=> 4-Hydroxy-2-oxopentanoate. 2-Hydroxy-2,4-pentadienoate + H2O <=> 4-Hydroxy-2-oxopentanoate (R02601, EC 4.2.1.80). Catalysed by 2-keto-4-pentenoate hydratase: mhpD (XCAW_00555).
  Acetoacetyl-CoA <=> (R)-3-Hydroxybutanoyl-CoA. (R)-3-Hydroxybutanoyl-CoA + NADP+ <=> Acetoacetyl-CoA + NADPH + H+ (R01977, EC 1.1.1.36). Catalysed by acetoacetyl-CoA reductase: fabG (XCAW_02066), fabG (XCAW_04182).
  Oxaloacetate + Acetyl-CoA <=> Citrate. Citrate + CoA <=> Acetyl-CoA + H2O + Oxaloacetate (R00351, EC 2.3.3.1, 2.3.3.5). Catalysed by citrate synthase: gltA (XCAW_04080); 2-methylcitrate synthase: gltA.
  Isocitrate <=> Oxalosuccinate. Isocitrate + NADP+ <=> Oxalosuccinate + NADPH + H+ (R01899, EC 1.1.1.42). Catalysed by isocitrate dehydrogenase: icd.
  Oxalosuccinate <=> 2-Oxoglutarate. Oxalosuccinate <=> 2-Oxoglutarate + CO2 (R00268, EC 1.1.1.42). Catalysed by isocitrate dehydrogenase: icd.
  2-Oxoglutarate <=> L-Glutamate. L-Glutamate + NADP+ + H2O <=> 2-Oxoglutarate + Ammonia + NADPH + H+ (R00248, EC 1.4.1.13). Catalysed by glutamate synthase (NADPH) large chain: gltB (XCAW_00417); glutamate synthase (NADPH) small chain: gltD (XCAW_00416).
  5-Oxopentanoate <=> Glutarate. 5-Oxopentanoate + NAD+ + H2O <=> Glutarate + NADH + H+ (R02401, EC 1.2.1.20). Catalysed by succinate-semialdehyde dehydrogenase / glutarate-semialdehyde dehydrogenase: gabD (XCAW_02142).
  Glutaryl-CoA <=> Crotonoyl-CoA. Glutaryl-CoA + Electron-transferring flavoprotein <=> Crotonoyl-CoA + Reduced electron-transferring flavoprotein + CO2 (R02488, EC 1.3.8.6). Catalysed by glutaryl-CoA dehydrogenase: caiA (XCAW_02871).
  L-Lysine <=> D-Lysine (R00460, EC 5.1.1.10). Catalysed by amino-acid racemase: racX (XCAW_02603).
  L-2-Aminoadipate 6-semialdehyde <=> L-2-Aminoadipate (R13037). Catalysed by L-aminoadipate-semialdehyde dehydrogenase: putA (XCAW_02596).
  2-Oxoadipate <=> (R)-2-Hydroxyglutarate. 2-Oxoadipate + Oxygen <=> (R)-2-Hydroxyglutarate + CO2 (R13011, EC 1.13.11.93). Catalysed by 2-oxoadipate dioxygenase/decarboxylase: XCAW_04613.
  Glycine <=> L-Serine. 5,10-Methylenetetrahydrofolate + Glycine + H2O <=> Tetrahydrofolate + L-Serine (R00945, EC 2.1.2.1). Catalysed by glycine hydroxymethyltransferase: glyA (XCAW_03839).
  Hydroxypyruvate <=> D-Glycerate. D-Glycerate + NAD+ <=> Hydroxypyruvate + NADH + H+ (R01388, EC 1.1.1.81). Catalysed by glyoxylate/hydroxypyruvate/2-ketogluconate reductase: ldhA (XCAW_01449).
  D-Glycerate <=> 2-Phospho-D-glycerate. D-Glycerate + ATP <=> 2-Phospho-D-glycerate + ADP (R08572, EC 2.7.1.165). Catalysed by glycerate 2-kinase: glxK (XCAW_04732).
  2-Phospho-D-glycerate <=> Phosphoenolpyruvate. 2-Phospho-D-glycerate <=> Phosphoenolpyruvate + H2O (R00658, EC 4.2.1.11). Catalysed by enolase 1/2/3: eno (XCAW_02351).
  trans-Cinnamate <=> cis-3-(3-Carboxyethenyl)-3,5-cyclohexadiene-1,2-diol. trans-Cinnamate + Oxygen + NADH + H+ <=> cis-3-(3-Carboxyethenyl)-3,5-cyclohexadiene-1,2-diol + NAD+ (R06783, EC 1.14.12.19). Catalysed by 3-phenylpropionate/trans-cinnamate dioxygenase ferredoxin component: hcaA1 (XCAW_03218).
  p-Tolualdehyde <=> Toluate. p-Tolualdehyde + NADP+ + H2O <=> Toluate + NADPH + H+ (R05289, EC 1.2.1.28). Catalysed by benzaldehyde dehydrogenase (NAD): xylC (XCAW_00760).
  2-Methylbenzaldehyde <=> o-Toluate. 2-Methylbenzaldehyde + NADP+ + H2O <=> o-Toluate + NADPH + H+ (R05663, EC 1.2.1.28). Catalysed by benzaldehyde dehydrogenase (NAD): xylC.
  3-Methylbenzaldehyde <=> m-Methylbenzoate. 3-Methylbenzaldehyde + NADP+ + H2O <=> m-Methylbenzoate + NADPH + H+ (R05664, EC 1.2.1.28). Catalysed by benzaldehyde dehydrogenase (NAD): xylC.
  5-Carboxy-2-pentenoyl-CoA <=> (3S)-3-Hydroxyadipyl-CoA. 5-Carboxy-2-pentenoyl-CoA + H2O <=> (3S)-3-Hydroxyadipyl-CoA (R06942, EC 4.2.1.17). Catalysed by 3-hydroxyacyl-CoA dehydrogenase / enoyl-CoA hydratase / 3-hydroxybutyryl-CoA epimerase: fadB.
  (3S)-3-Hydroxyadipyl-CoA <=> 3-Oxoadipyl-CoA. (3S)-3-Hydroxyadipyl-CoA + NAD+ <=> 3-Oxoadipyl-CoA + NADH + H+ (R06941, EC 1.1.1.35). Catalysed by 3-hydroxyacyl-CoA dehydrogenase / enoyl-CoA hydratase / 3-hydroxybutyryl-CoA epimerase: fadB.
  3-Oxoadipyl-CoA <=> Succinyl-CoA. Succinyl-CoA + Acetyl-CoA <=> CoA + 3-Oxoadipyl-CoA (R00829, EC 2.3.1.16, 2.3.1.174). Catalysed by acetyl-CoA acyltransferase: paaJ; 3-oxoadipyl-CoA thiolase: pcaF (XCAW_00773).
  Acetate <=> Acetyl-CoA. ATP + Acetate + CoA <=> AMP + Diphosphate + Acetyl-CoA (R00235, EC 6.2.1.1). Catalysed by acetyl-CoA synthetase: acs (XCAW_00118).
  10-Formyltetrahydrofolate <=> 5,10-Methenyltetrahydrofolate. 5,10-Methenyltetrahydrofolate + H2O <=> 10-Formyltetrahydrofolate + H+ (R01655, EC 3.5.4.9). Catalysed by methylenetetrahydrofolate dehydrogenase (NADP+) / methenyltetrahydrofolate cyclohydrolase: folD (XCAW_01954).
  5,10-Methenyltetrahydrofolate <=> 5,10-Methylenetetrahydrofolate. 5,10-Methylenetetrahydrofolate + NADP+ <=> 5,10-Methenyltetrahydrofolate + NADPH (R01220, EC 1.5.1.5). Catalysed by methylenetetrahydrofolate dehydrogenase (NADP+) / methenyltetrahydrofolate cyclohydrolase: folD.
  5,10-Methylenetetrahydrofolate <=> 5-Methyltetrahydrofolate. 5-Methyltetrahydrofolate + NAD+ <=> 5,10-Methylenetetrahydrofolate + NADH + H+ (R07168, EC 1.5.1.54). Catalysed by methylenetetrahydrofolate reductase (NADH): metF (XCAW_00735).
  (2R)-3-Sulfolactate <=> 3-Sulfopyruvate. (2R)-3-Sulfolactate + NAD+ <=> 3-Sulfopyruvate + NADH + H+ (R07136, EC 1.1.1.37). Catalysed by malate dehydrogenase: mdh.
  D-Galactonate <=> 2-Dehydro-3-deoxy-D-galactonate. D-Galactonate <=> 2-Dehydro-3-deoxy-D-galactonate + H2O (R03033, EC 4.2.1.6). Catalysed by galactonate dehydratase: dgoA (XCAW_02303).
  L-Aspartate <=> 4-Phospho-L-aspartate. ATP + L-Aspartate <=> ADP + 4-Phospho-L-aspartate (R00480, EC 2.7.2.4). Catalysed by bifunctional aspartokinase / homoserine dehydrogenase 1: lysC (XCAW_02581); bifunctional diaminopimelate decarboxylase / aspartate kinase: lysC (XCAW_03188).
  4-Phospho-L-aspartate <=> L-Aspartate 4-semialdehyde. L-Aspartate 4-semialdehyde + Orthophosphate + NADP+ <=> 4-Phospho-L-aspartate + NADPH + H+ (R02291, EC 1.2.1.11). Catalysed by aspartate-semialdehyde dehydrogenase: asd (XCAW_01450).
  3-Oxopropanoate <=> Acetyl-CoA. 3-Oxopropanoate + CoA + NAD+ <=> Acetyl-CoA + CO2 + NADH + H+ (R00705, EC 1.2.1.18, 1.2.1.27). Catalysed by malonate-semialdehyde dehydrogenase (acetylating) / methylmalonate-semialdehyde dehydrogenase: putA (XCAW_03036).
  3-Oxopropanoate <=> Acetyl-CoA. 3-Oxopropanoate + CoA + NADP+ <=> Acetyl-CoA + CO2 + NADPH + H+ (R00706, EC 1.2.1.18). Catalysed by malonate-semialdehyde dehydrogenase (acetylating) / methylmalonate-semialdehyde dehydrogenase: putA.
  D-Fructose 6-phosphate <=> D-Fructose 1,6-bisphosphate. ATP + D-Fructose 6-phosphate <=> ADP + D-Fructose 1,6-bisphosphate (R00756, EC 2.7.1.11). Catalysed by ATP-dependent phosphofructokinase / diphosphate-dependent phosphofructokinase: pfkA (XCAW_04132).
  (S)-Malate <=> Pyruvate + CO2. (S)-Malate + NADP+ <=> Pyruvate + CO2 + NADPH + H+ (R00216, EC 1.1.1.40). Catalysed by malate dehydrogenase (oxaloacetate-decarboxylating)(NADP+): sfcA (XCAW_04165).
  2-Oxo-2,3-dihydrofuran-5-acetate <=> 3-Oxoadipate. 2-Oxo-2,3-dihydrofuran-5-acetate + H2O <=> 3-Oxoadipate (R02991, EC 3.1.1.24). Catalysed by 3-oxoadipate enol-lactonase: catD (XCAW_00777).
  3-(Methylthio)propanoyl-CoA <=> 3-(Methylthio)acryloyl-CoA. 3-(Methylthio)propanoyl-CoA + Acceptor <=> 3-(Methylthio)acryloyl-CoA + Reduced acceptor (R11130, EC 1.3.99.41). Catalysed by 3-(methylsulfanyl)propanoyl-CoA dehydrogenase: caiA (XCAW_02244).
  Benzaldehyde <=> Benzoate. Benzaldehyde + NAD+ + H2O <=> Benzoate + NADH + H+ (R01419, EC 1.2.1.28). Catalysed by benzaldehyde dehydrogenase (NAD): xylC.
  Methanol <=> Formaldehyde. Methanol + 2 Ferricytochrome cL <=> Formaldehyde + 2 Ferrocytochrome cL + 2 H+ (R01146, EC 1.1.2.10). Catalysed by lanthanide-dependent methanol dehydrogenase: mxaF (XCAW_03933).
  Acetaldehyde <=> Acetate. Acetaldehyde + NAD+ + H2O <=> Acetate + NADH + H+ (R00710, EC 1.2.1.3). Catalysed by aldehyde dehydrogenase (NAD+): alkH (XCAW_00057), putA (XCAW_03698).
  Acetaldehyde <=> Acetate. Acetaldehyde + NADP+ + H2O <=> Acetate + NADPH + H+ (R00711, EC 1.2.1.-). Catalysed by aldehyde dehydrogenase: aldA (XCAW_00518).
  Glycolate <=> Glyoxylate. Glycolate + NADP+ <=> Glyoxylate + NADPH + H+ (R00465, EC 1.1.1.79). Catalysed by glyoxylate/hydroxypyruvate/2-ketogluconate reductase: ldhA.
  Fumarate + Acetoacetate <=> 4-Fumarylacetoacetate. Acetoacetate + Fumarate <=> 4-Fumarylacetoacetate + H2O (R01364, EC 3.7.1.2). Catalysed by fumarylacetoacetate (FAA) hydrolase: mhpD (XCAW_04312).
  (S)-Malate <=> Glyoxylate. (S)-Malate + CoA <=> Acetyl-CoA + H2O + Glyoxylate (R00472, EC 2.3.3.9). Catalysed by malate synthase: aceB (XCAW_00655).
  Pyruvate <=> Phosphoenolpyruvate. ATP + Pyruvate <=> ADP + Phosphoenolpyruvate (R00200, EC 2.7.1.40). Catalysed by pyruvate kinase: pykF (XCAW_04038).
  Pyruvate <=> Acetyl-CoA. Pyruvate + CoA + NAD+ <=> Acetyl-CoA + CO2 + NADH + H+ (R00209, EC 1.2.1.104). Catalysed by pyruvate dehydrogenase E1 component: aceE (XCAW_00990); dihydrolipoyl dehydrogenase: lpd (XCAW_02793), lpd (XCAW_04361).
  Pyruvate + Succinate semialdehyde <=> 2,4-Dihydroxyhept-2-enedioate. Succinate semialdehyde + Pyruvate <=> 2,4-Dihydroxyhept-2-enedioate (R01647, EC 4.1.2.52). Catalysed by 4-hydroxy-2-oxoheptanedioate aldolase: mphE (XCAW_03462).
  Succinate semialdehyde <=> Succinate. Succinate semialdehyde + NAD+ + H2O <=> Succinate + NADH + H+ (R00713, EC 1.2.1.16). Catalysed by succinate-semialdehyde dehydrogenase / glutarate-semialdehyde dehydrogenase: gabD.
  Succinate semialdehyde <=> Succinate. Succinate semialdehyde + NADP+ + H2O <=> Succinate + NADPH + H+ (R00714, EC 1.2.1.16, 1.2.1.79). Catalysed by succinate-semialdehyde dehydrogenase / glutarate-semialdehyde dehydrogenase: gabD.
  L-Glutamate <=> L-Glutamine. 2 L-Glutamate + NADP+ <=> L-Glutamine + 2-Oxoglutarate + NADPH + H+ (R00114, EC 1.4.1.13). Catalysed by glutamate synthase (NADPH) large chain: gltB; glutamate synthase (NADPH) small chain: gltD.
  L-Glutamate <=> 2-Oxoglutarate. L-Glutamate + NAD+ + H2O <=> 2-Oxoglutarate + Ammonia + NADH + H+ (R00243, EC 1.4.1.2). Catalysed by glutamate dehydrogenase: XCAW_02171.
  2-Oxoglutarate <=> Succinyl-CoA. 2-Oxoglutarate + CoA + NAD+ <=> Succinyl-CoA + CO2 + NADH + H+ (R08549, EC 1.2.1.105). Catalysed by 2-oxoglutarate dehydrogenase E1 component: sucA (XCAW_02791); dihydrolipoyl dehydrogenase: lpd; 2-oxoglutarate dehydrogenase E2 component (dihydrolipoamide succinyltransferase): aceF (XCAW_02792).
  L-Glutamate <=> L-Glutamyl-tRNA(Glu). tRNA(Glu) + L-Glutamate + ATP <=> L-Glutamyl-tRNA(Glu) + Diphosphate + AMP (R05578, EC 6.1.1.17). Catalysed by glutamyl-tRNA synthetase: glnS (XCAW_01325).
  L-Glutamyl-tRNA(Glu) <=> (S)-4-Amino-5-oxopentanoate. L-Glutamyl-tRNA(Glu) + NADPH + H+ <=> (S)-4-Amino-5-oxopentanoate + tRNA(Glu) + NADP+ (R04109, EC 1.2.1.70). Catalysed by glutamyl-tRNA reductase: hemA (XCAW_03637).
  (S)-4-Amino-5-oxopentanoate <=> 5-Aminolevulinate. 5-Aminolevulinate <=> (S)-4-Amino-5-oxopentanoate (R02272, EC 5.4.3.8). Catalysed by glutamate-1-semialdehyde 2,1-aminomutase: hemL (XCAW_00054), hemL (XCAW_04113).
  5-Aminolevulinate <=> Porphobilinogen. 2 5-Aminolevulinate <=> Porphobilinogen + 2 H2O (R00036, EC 4.2.1.24). Catalysed by porphobilinogen synthase: hemB (XCAW_00261).
  Porphobilinogen <=> Hydroxymethylbilane. 4 Porphobilinogen + H2O <=> Hydroxymethylbilane + 4 Ammonia (R00084, EC 2.5.1.61). Catalysed by hydroxymethylbilane synthase: hemC (XCAW_03959).
  Hydroxymethylbilane <=> Uroporphyrinogen III. Hydroxymethylbilane <=> Uroporphyrinogen III + H2O (R03165, EC 4.2.1.75). Catalysed by uroporphyrinogen-III synthase: hemD (XCAW_00613).
  Uroporphyrinogen III <=> Precorrin 2. 2 S-Adenosyl-L-methionine + Uroporphyrinogen III <=> 2 S-Adenosyl-L-homocysteine + Precorrin 2 (R03194, EC 2.1.1.107). Catalysed by uroporphyrin-III C-methyltransferase / precorrin-2 dehydrogenase / sirohydrochlorin ferrochelatase: XCAW_04033; uroporphyrin-III C-methyltransferase: cysG (XCAW_01543); uroporphyrin-III C-methyltransferase: XCAW_00612.
  Precorrin 2 <=> Sirohydrochlorin. Precorrin 2 + NAD+ <=> Sirohydrochlorin + NADH + H+ (R03947, EC 1.3.1.76). Catalysed by uroporphyrin-III C-methyltransferase / precorrin-2 dehydrogenase / sirohydrochlorin ferrochelatase: XCAW_04033.
  Isocitrate <=> Glyoxylate. Isocitrate <=> Succinate + Glyoxylate (R00479, EC 4.1.3.1). Catalysed by isocitrate/methylisocitrate lyase: aceA.

The pathway described above: Microbial metabolism in diverse environments - Xanthomonas citri subsp. citri Aw12879
KEGG pathway xci01120
Class: Pathway map
